SRR9275434.asm1 (Gibbons-Lab/2021_microbiome_course_data): Other Amino Acid Metabolism
Organism: an organism or community that the file does not name
3 reactions and 2 genes.
The model file names no subsystems; reactions are grouped by the subsystem or pathway that their identifiers have in BiGG, VMH, KEGG or MetaCyc, so a group may be only a fragment of its pathway.

- Acetamide + H2O => Acetate + Ammonium in the cytosol. Amidase (EC 3.5.1.4), encoded by k141_115_36.
- Choline + NAD+ => Betaine aldehyde + H+ + NADH in the cytosol. Choline dehydrogenase (EC 1.1.1.1), encoded by k141_54_29.
- H+ + Ammonium hydroxide <=> H2O + Ammonium in the cytosol. NH4OH dissociation, no gene assigned.